Lactobacillus kefiranofaciens subsp. kefiranofaciens DSM 5016 = JCM 6985 (Tjmoutinho/Lactobacillus): Atrazine degradation
Organism: Lactobacillus kefiranofaciens subsp. kefiranofaciens DSM 5016 = JCM 6985
4 reactions and 3 genes.
The model file names no subsystems; reactions are grouped by the subsystem or pathway that their identifiers have in BiGG, VMH, KEGG or MetaCyc, so a group may be only a fragment of its pathway.

- H2O + H+ + Cyromazine <=> NH3 + N-Cyclopropylammeline in the cytosol. rxn04779 (EC 3.5.4.-), encoded by 1423827_._3_._peg_._679.
- H2O + H+ + N-Cyclopropylammeline <=> NH3 + N-Cyclopropylammelide in the cytosol. rxn04780 (EC 3.5.4.-), encoded by 1423827_._3_._peg_._679.
- H2O + H+ + N-Cyclopropylammelide <=> Cyanuric acid + Cyclopropylamine in the cytosol. rxn04781 (EC 3.5.4.-), encoded by 1423827_._3_._peg_._679.
- H2O + Biuret <=> NH3 + Allophanate in the cytosol. biuret amidohydrolase (EC 3.5.1.84), encoded by 1423827_._3_._peg_._1157 or 1423827_._3_._peg_._1830.